Cysteine and methionine metabolism in Anaeromyxobacter dehalogenans (strain 2CP-1 / ATCC BAA-258)
Subsystem of Path2Models BMID000000140385, a genome-scale metabolic model of Anaeromyxobacter dehalogenans (strain 2CP-1 / ATCC BAA-258). It holds 40 reactions and 51 genes.
The model assigns no subsystems; reactions are grouped by the KEGG pathway of their KEGG reaction, so a group may be only a fragment of its pathway. Arrows are two-way because the pipeline did not curate directions.

reaction | equation | compartment | EC | gene rule | PMID
L-serine hydro-lyase (adding homocysteine; L-cystathionine-forming) | H2O + L-cystathionine dizwitterion ⇌ homocysteine zwitterion + L-serine | intracellular | 4.2.1.22 | A2cp1_3442 or A2cp1_3846 or MetaCyc_GH35_1650_MONOMER or MetaCyc_GH35_2708_MONOMER or MetaCyc_GH35_2891_MONOMER | -
5-Methyltetrahydrofolate:L-homocysteine S-methyltransferase | L-methionine zwitterion + (6S)-5,6,7,8-tetrahydrofolate ⇌ homocysteine zwitterion + 5-methyltetrahydrofolate(2-) | intracellular | 2.1.1.13, 2.1.1.14 | A2cp1_0102 or A2cp1_2154 or MetaCyc_GH35_104_MONOMER | -
S-Adenosyl-L-homocysteine hydrolase | S-adenosyl-L-homocysteine + H2O ⇌ homocysteine zwitterion + adenosine | intracellular | 3.3.1.1 | A2cp1_0174 or MetaCyc_GH35_176_MONOMER | -
O4-succinyl-L-homoserine:hydrogen sulfide S-(3-amino-3-carboxypropyl)transferase | O-succinyl-L-homoserinate(1-) + hydrogen sulfide ⇌ homocysteine zwitterion + succinate(2-) | intracellular | 2.5.1.-, 2.5.1.48, 4.2.99.9 | A2cp1_3333 | -
O-acetyl-L-homoserine acetate-lyase (L-homocysteine forming) | H(+) + thioredoxin + trioxidosulfanidosulfate(1-) + O-acetyl-L-homoserine zwitterion ⇌ homocysteine zwitterion + thioredoxin disulfide + acetate + HSO(3)(-) | intracellular | 2.5.1.49 | A2cp1_3333 or A2cp1_0980 | -
O3-acetyl-L-serine:hydrogen-sulfide 2-amino-2-carboxyethyltransferase | acetate + L-cysteine zwitterion ⇌ O-acetyl-L-serine zwitterion + hydrogen sulfide | intracellular | 2.5.1.47, 2.5.1.49, 2.5.1.65, 4.2.99.8 | A2cp1_1632 or A2cp1_2677 or A2cp1_2853 or MetaCyc_GH35_1650_MONOMER or MetaCyc_GH35_2708_MONOMER or MetaCyc_GH35_2891_MONOMER | -
acetyl-CoA:L-serine O-acetyltransferase | CoA + O-acetyl-L-serine zwitterion ⇌ acetyl-CoA(4-) + L-serine | intracellular | 2.3.1.30 | A2cp1_2676 or MetaCyc_GH35_2707_MONOMER | -
Acetyl-CoA:L-homoserine O-acetyltransferase | CoA + O-acetyl-L-homoserine zwitterion ⇌ acetyl-CoA(4-) + L-homoserine zwitterion | intracellular | 2.3.1.31 | MetaCyc_GH35_2584_MONOMER | -
L-Homoserine:NAD+ oxidoreductase | H(+) + NADH(2-) + L-aspartate 4-semialdehyde ⇌ L-homoserine zwitterion + NAD(+) | intracellular | 1.1.1.3 | A2cp1_2310 or A2cp1_4072 | -
L-homoserine:NADP+ oxidoreductase | H(+) + L-aspartate 4-semialdehyde + NADPH ⇌ L-homoserine zwitterion + NADP(+) | intracellular | 1.1.1.3 | A2cp1_2310 or A2cp1_4072 or MetaCyc_GH35_2333_MONOMER or MetaCyc_GH35_2584_MONOMER or MetaCyc_GH35_4128_MONOMER | -
L-Aspartate-4-semialdehyde:NADP+ oxidoreductase (phosphorylating) | H(+) + 4-phosphonato-L-aspartic acid(2-) + NADPH ⇌ L-aspartate 4-semialdehyde + NADP(+) + phosphate | intracellular | 1.2.1.11 | A2cp1_0411 or A2cp1_3718 or MetaCyc_GH35_413_MONOMER or MetaCyc_GH35_3768_MONOMER | -
(R)-2-hydroxyacid:NAD+ oxidoreductase | H(+) + NADH(2-) + 3-sulfonatopyruvate(2-) ⇌ NAD(+) + (S)-3-sulfolactate | intracellular | 1.1.1.272, 1.1.1.310 | A2cp1_2694 | -
O3-Acetyl-L-serine acetate-lyase (adding hydrogen sulfide) | H(+) + S-sulfo-L-cysteine + acetate ⇌ trioxidosulfanidosulfate(1-) + O-acetyl-L-serine zwitterion | intracellular | 2.5.1.47, 2.5.1.48 | MetaCyc_GH35_1650_MONOMER or MetaCyc_GH35_2708_MONOMER or MetaCyc_GH35_2891_MONOMER | -
3-Mercaptopyruvate:cyanide sulfurtransferase | pyruvate + trioxidosulfanidosulfate(1-) ⇌ 3-mercaptopyruvate + HSO(3)(-) | intracellular | 2.8.1.2 | A2cp1_3673 | -
L-cysteine:2-oxoglutarate aminotransferase | 2-oxoglutarate + L-cysteine zwitterion ⇌ 3-mercaptopyruvate + glutamate(1-) | intracellular | 2.6.1.1 | A2cp1_0562 or A2cp1_1633 or A2cp1_2206 | -
L-Cysteine:2-oxoglutarate aminotransferase | 2-oxoglutarate + L-cysteine zwitterion ⇌ 3-mercaptopyruvate + L-glutamate | intracellular | 2.6.1.1, 2.6.1.3 | A2cp1_0562 or A2cp1_1633 or A2cp1_2206 | -
L-cysteate:2-oxoglutarate aminotransferase | 2-oxoglutarate + L-cysteate(1-) ⇌ 3-sulfonatopyruvate(2-) + L-glutamate | intracellular | 2.6.1.1 | A2cp1_0562 or A2cp1_1633 or A2cp1_2206 or MetaCyc_GH35_564_MONOMER | -
3-sulfino-L-alanine:2-oxoglutarate aminotransferase | 2-oxoglutarate + 3-sulfino-L-alanine ⇌ 3-sulfinyl-pyruvate + L-glutamate | intracellular | 2.6.1.-, 2.6.1.1 | A2cp1_0562 or A2cp1_1633 or A2cp1_2206 | -
D-cysteine sulfide-lyase (deaminating; pyruvate-forming) | H2O + D-cysteine zwitterion ⇌ H(+) + NH4(+) + pyruvate + hydrogen sulfide | intracellular | 4.4.1.15 | A2cp1_2515 | -
L-Cysteine hydrogen-sulfide-lyase (deaminating; pyruvate-forming) | H2O + L-cysteine zwitterion ⇌ H(+) + NH4(+) + pyruvate + hydrogen sulfide | intracellular | 4.1.99.1, 4.4.1.1, 4.4.1.8 | A2cp1_3847 or MetaCyc_GH35_3901_MONOMER | -
O-acetyl-L-homoserine:hydrogen sulfide S-(3-amino-3-carboxypropyl)transferase | O-acetyl-L-homoserine zwitterion + hydrogen sulfide ⇌ homocysteine zwitterion + acetate | intracellular | 2.5.1.49, 4.2.99.10, 4.2.99.8 | A2cp1_0980 or A2cp1_3333 or MetaCyc_GH35_104_MONOMER or MetaCyc_GH35_986_MONOMER | -
O-Acetyl-L-homoserine succinate-lyase (adding cysteine) | H(+) + acetate + L-cystathionine dizwitterion ⇌ L-cysteine zwitterion + O-acetyl-L-homoserine zwitterion | intracellular | 2.5.1.48, 2.5.1.49, 4.2.99.9 | A2cp1_3333 | -
L-cystathionine cysteine-lyase (deaminating; 2-oxobutanoate-forming) | H2O + L-cystathionine dizwitterion ⇌ NH4(+) + 2-oxobutanoate + L-cysteine zwitterion | intracellular | 4.4.1.1 | A2cp1_3847 or MetaCyc_GH35_3901_MONOMER | -
O-Succinyl-L-homoserine succinate-lyase (deaminating; 2-oxobutanoate-forming) | H(+) + H2O + O-succinyl-L-homoserinate(1-) ⇌ 2 H(+) + NH4(+) + 2-oxobutanoate + succinate(2-) | intracellular | 2.5.1.48, 4.2.99.9 | A2cp1_3333 or MetaCyc_GH35_3374_MONOMER | -
L-Cystine L-Cysteine-lyase (deaminating) | H2O + L-cystine zwitterion ⇌ NH4(+) + pyruvate + 3-disulfanyl-L-alanine zwitterion | intracellular | 4.4.1.1, 4.4.1.8 | A2cp1_3847 | -
L-cystathionine L-homocysteine-lyase (deaminating; pyruvate-forming) | H2O + L-cystathionine dizwitterion ⇌ homocysteine zwitterion + NH4(+) + pyruvate | intracellular | 4.4.1.8 | MetaCyc_GH35_3374_MONOMER | -
S-Adenosyl-L-methionine:L-homocysteine S-methyltransferase | H(+) + S-adenosyl-L-homocysteine + L-methionine zwitterion ⇌ homocysteine zwitterion + S-adenosyl-L-methionine | intracellular | 2.1.1.-, 2.1.1.10 | A2cp1_0102 or A2cp1_2154 or MetaCyc_GH35_2176_MONOMER | -
ATP:L-methionine S-adenosyltransferase | H2O + ATP + L-methionine zwitterion ⇌ diphosphate(3-) + S-adenosyl-L-methionine + phosphate | intracellular | 2.5.1.6 | A2cp1_0172 or MetaCyc_GH35_174_MONOMER | -
S-adenosyl-L-methionine carboxy-lyase [(5-deoxy-5-adenosyl)(3-aminopropyl)methylsulfonium-forming] | H(+) + S-adenosyl-L-methionine ⇌ CO(2) + S-adenosylmethioninaminium | intracellular | 4.1.1.50 | - | -
S-adenosylmethioninamine:putrescine 3-aminopropyltransferase | H(+) + spermidine(3+) + 5'-S-methyl-5'-thioadenosine ⇌ putrescine + S-adenosylmethioninaminium | intracellular | 2.5.1.16 | A2cp1_2756 | -
S-adenosylmethioninamine:spermidine 3-aminopropyltransferase | H(+) + 5'-S-methyl-5'-thioadenosine + spermine(4+) ⇌ spermidine(3+) + S-adenosylmethioninaminium | intracellular | 2.5.1.16, 2.5.1.22 | A2cp1_2756 or MetaCyc_GH35_2788_MONOMER | -
Trimethylaminoacetate:L-homosysteine S-methyltransferase | homocysteine zwitterion + betaine ⇌ N,N-dimethylglycine zwitterion + L-methionine zwitterion | intracellular | 2.1.1.5 | A2cp1_0102 or A2cp1_2154 | -
5-Methyltetrahydropteroyltri-L-glutamate:L-homocysteine S-methyltransferase | homocysteine zwitterion + 5-methyltetrahydropteroyltri-L-glutamate(4-) ⇌ tetrahydropteroyltri-L-glutamate(4-) + L-methionine zwitterion | intracellular | 2.1.1.14 | A2cp1_0102 or A2cp1_2154 or MetaCyc_GH35_104_MONOMER | -
S-(5-deoxy-D-ribos-5-yl)-L-homocysteine homocysteine-lyase [(4S)-4,5-dihydroxypentan-2,3-dione-forming] | homocysteine zwitterion + (S)-4,5-dihydroxypentane-2,3-dione ⇌ S-(5-deoxy-D-ribos-5-yl)-L-homocysteine zwitterion | intracellular | 4.4.1.21 | - | -
S-Adenosyl-L-homocysteine homocysteinylribohydrolase | adenine + S-(5-deoxy-D-ribos-5-yl)-L-homocysteine zwitterion ⇌ S-adenosyl-L-homocysteine + H2O | intracellular | 3.2.2.9 | - | -
O-Succinyl-L-homoserine succinate-lyase (adding cysteine) | H(+) + succinate(2-) + L-cystathionine dizwitterion ⇌ L-cysteine zwitterion + O-succinyl-L-homoserinate(1-) | intracellular | 2.5.1.48, 4.2.99.9 | A2cp1_3333 or MetaCyc_GH35_3374_MONOMER | -
ATP:L-aspartate 4-phosphotransferase | ATP + L-aspartate(1-) ⇌ 4-phosphonato-L-aspartic acid(2-) + ADP | intracellular | 2.7.2.4 | A2cp1_2115 or A2cp1_3729 or MetaCyc_GH35_2136_MONOMER or MetaCyc_GH35_3779_MONOMER | -
2-hydroxy-5-(methylthio)-3-oxopent-1-enyl phosphate phosphohydrolase | H2O + 5-(methylsulfanyl)-2,3-dioxopentyl phosphate(2-) ⇌ H(+) + 1,2-dihydroxy-3-keto-5-methylthiopentene + phosphate | intracellular | 3.1.3.77, 3.1.3.87 | A2cp1_0690 | -
5-Methylthio-5-deoxy-D-ribose-1-phosphate ketol-isomerase | S-methyl-5-thio-alpha-D-ribose 1-phosphate(2-) ⇌ S-methyl-5-thio-D-ribulose 1-phosphate(2-) | intracellular | 5.3.1.23 | A2cp1_4339 or MetaCyc_GH35_4395_MONOMER | -
S-methyl-5'-thioadenosine:phosphate S-methyl-5-thio-alpha-D-ribosyl-transferase | adenine + S-methyl-5-thio-alpha-D-ribose 1-phosphate(2-) ⇌ 5'-S-methyl-5'-thioadenosine + phosphate | intracellular | 2.4.2.28 | A2cp1_2786 or MetaCyc_GH35_2818_MONOMER | -

Genes: A2cp1_3442, A2cp1_3846, MetaCyc_GH35_1650_MONOMER, MetaCyc_GH35_2708_MONOMER, MetaCyc_GH35_2891_MONOMER, A2cp1_3847, MetaCyc_GH35_3901_MONOMER, A2cp1_2115, A2cp1_3729, MetaCyc_GH35_2136_MONOMER, MetaCyc_GH35_3779_MONOMER, A2cp1_0411, A2cp1_3718, MetaCyc_GH35_413_MONOMER, MetaCyc_GH35_3768_MONOMER, A2cp1_2310, A2cp1_4072, MetaCyc_GH35_2333_MONOMER, MetaCyc_GH35_2584_MONOMER, MetaCyc_GH35_4128_MONOMER, A2cp1_0690, A2cp1_4339, MetaCyc_GH35_4395_MONOMER, A2cp1_2786, MetaCyc_GH35_2818_MONOMER, A2cp1_2756, A2cp1_0102, A2cp1_2154, MetaCyc_GH35_104_MONOMER, A2cp1_0172, MetaCyc_GH35_174_MONOMER, A2cp1_0174, MetaCyc_GH35_176_MONOMER, A2cp1_3333, A2cp1_1632, A2cp1_2677, A2cp1_2853, A2cp1_2676, MetaCyc_GH35_2707_MONOMER, A2cp1_0562, A2cp1_1633, A2cp1_2206, MetaCyc_GH35_564_MONOMER, A2cp1_2515, A2cp1_3673, MetaCyc_GH35_3374_MONOMER, A2cp1_0980, MetaCyc_GH35_986_MONOMER, A2cp1_2694, MetaCyc_GH35_2788_MONOMER, MetaCyc_GH35_2176_MONOMER